Pathway: Nucleotide metabolism - Vibrio coralliilyticus OCN014
KEGG pathway vct01232
Organism: Vibrio coralliilyticus OCN014 (Prokaryotes > Bacteria > other Gammaproteobacteria > Vibrio)
Derived from the reference map by orthology, which does not show that the pathway is active here.
Only part of this genome's gene assignments is listed here.
Class: Pathway map

Deoxyribonucleotide biosynthesis, ADP/GDP/CDP/UDP => dATP/dGTP/dCTP/dUTP (module M00053, complete in this genome):
(1) ADP => dADP. dADP + Thioredoxin disulfide + H2O <=> Thioredoxin + ADP (R02017, EC 1.17.4.1). Catalysed by ribonucleoside-diphosphate reductase alpha chain: JV59_20890; ribonucleoside-diphosphate reductase beta chain: JV59_30290.
(2) dADP <=> dATP. ATP + dADP <=> ADP + dATP (R01137, EC 2.7.4.6). Catalysed by nucleoside-diphosphate kinase: JV59_36410.
(3) New starting compound: GDP => dGDP. dGDP + Thioredoxin disulfide + H2O <=> GDP + Thioredoxin (R02019, EC 1.17.4.1). Catalysed by ribonucleoside-diphosphate reductase alpha chain: JV59_20890; ribonucleoside-diphosphate reductase beta chain: JV59_30290.
(4) dGDP <=> dGTP. ATP + dGDP <=> ADP + dGTP (R01857, EC 2.7.4.6). Catalysed by nucleoside-diphosphate kinase: JV59_36410.
(5) New starting compound: CDP => dCDP. dCDP + Thioredoxin disulfide + H2O <=> Thioredoxin + CDP (R02024, EC 1.17.4.1). Catalysed by ribonucleoside-diphosphate reductase alpha chain: JV59_20890; ribonucleoside-diphosphate reductase beta chain: JV59_30290.
(6) dCDP <=> dCTP. ATP + dCDP <=> ADP + dCTP (R02326, EC 2.7.4.6). Catalysed by nucleoside-diphosphate kinase: JV59_36410.
(7) New starting compound: UDP <=> dUDP. dUDP + Thioredoxin disulfide + H2O <=> Thioredoxin + UDP (R02018, EC 1.17.4.1). Catalysed by ribonucleoside-diphosphate reductase alpha chain: JV59_20890; ribonucleoside-diphosphate reductase beta chain: JV59_30290.
(8) dUDP <=> dUTP. ATP + dUDP <=> ADP + dUTP (R02331, EC 2.7.4.6). Catalysed by nucleoside-diphosphate kinase: JV59_36410.

Pyrimidine ribonucleotide biosynthesis, UMP => UDP/UTP,CDP/CTP (module M00052, complete in this genome):
(1) UMP <=> UDP. ATP + UMP <=> ADP + UDP (R00158, EC 2.7.4.22). Catalysed by uridylate kinase: JV59_26880.
(2) UDP <=> UTP. ATP + UDP <=> ADP + UTP (R00156, EC 2.7.4.6). Catalysed by nucleoside-diphosphate kinase: JV59_36410.
(3) UTP => CTP. ATP + UTP + Ammonia <=> ADP + Orthophosphate + CTP (R00571, EC 6.3.4.2). Catalysed by CTP synthase: pyrG (JV59_36900). Alternatively: ATP + UTP + L-Glutamine + H2O <=> ADP + Orthophosphate + CTP + L-Glutamate (R00573, EC 6.3.4.2). Catalysed by CTP synthase: pyrG.
(4) CTP <=> CDP. ATP + CDP <=> ADP + CTP (R00570, EC 2.7.4.6). Catalysed by nucleoside-diphosphate kinase: JV59_36410.

Pyrimidine deoxyribonucleotide biosynthesis, UDP => dTTP (module M00938, partly present):
(1) UDP <=> dUDP. Reaction R02018 (JV59_20890, JV59_30290), as in step 7 of module M00053.
(2) dUDP <=> dUTP. Reaction R02331 (JV59_36410), as in step 8 of module M00053.
(3) dUTP => dUMP. Reaction R02100.
(4) dUMP => dTMP. dUMP + 5,10-Methylenetetrahydrofolate <=> Dihydrofolate + dTMP (R02101, EC 2.1.1.45). Catalysed by thymidylate synthase: JV59_36695.
(5) dTMP => dTDP. ATP + dTMP <=> ADP + dTDP (R02094, EC 2.7.4.9). Catalysed by dTMP kinase: JV59_34470.
(6) dTDP <=> dTTP. ATP + dTDP <=> ADP + dTTP (R02093, EC 2.7.4.6). Catalysed by nucleoside-diphosphate kinase: JV59_36410.

Guanine ribonucleotide biosynthesis, IMP => GDP,GTP (module M00050, partly present):
(1) IMP => Xanthosine 5'-phosphate. Reaction R01130.
(2) Xanthosine 5'-phosphate => GMP. ATP + Xanthosine 5'-phosphate + Ammonia <=> AMP + Diphosphate + GMP (R01230, EC 6.3.5.2). Catalysed by GMP synthase (glutamine-hydrolysing): guaA (JV59_35890). Alternatively: ATP + Xanthosine 5'-phosphate + L-Glutamine + H2O <=> AMP + Diphosphate + GMP + L-Glutamate (R01231, EC 6.3.5.2). Catalysed by GMP synthase (glutamine-hydrolysing): guaA.
(3) GMP <=> GDP. Reaction R00332.
(4) GDP <=> GTP. ATP + GDP <=> ADP + GTP (R00330, EC 2.7.4.6). Catalysed by nucleoside-diphosphate kinase: JV59_36410.

Guanine ribonucleotide degradation, GMP => Urate (module M00959, partly present):
(1) GMP => Guanosine. GMP + H2O <=> Guanosine + Orthophosphate (R01227, EC 3.1.3.5). Catalysed by 5'-nucleotidase: JV59_19230; 5'/3'-nucleotidase: JV59_01350; 5'-nucleotidase / UDP-sugar diphosphatase: ushA (JV59_27510).
(2) Guanosine <=> Guanine. Guanosine + Orthophosphate <=> Guanine + alpha-D-Ribose 1-phosphate (R02147, EC 2.4.2.1). Catalysed by purine-nucleoside phosphorylase: deoD (JV59_24180), deoD (JV59_26725); purine/pyrimidine-nucleoside phosphorylase: JV59_17070.
(3) Guanine => Xanthine. Guanine + H2O <=> Xanthine + Ammonia (R01676, EC 3.5.4.3). Catalysed by guanine deaminase: JV59_22575.
(4) Xanthine => Urate. Reaction R02103 or R02107.

Further reactions:
* IMP => Inosine. IMP + H2O <=> Inosine + Orthophosphate (R01126, EC 3.1.3.5). Catalysed by 5'-nucleotidase: JV59_19230; 5'/3'-nucleotidase: JV59_01350; 5'-nucleotidase / UDP-sugar diphosphatase: ushA.
* AMP => Adenosine. AMP + H2O <=> Adenosine + Orthophosphate (R00183, EC 3.1.3.5). Catalysed by 5'-nucleotidase: JV59_19230; 5'/3'-nucleotidase: JV59_01350; 5'-nucleotidase / UDP-sugar diphosphatase: ushA.
* Inosine <=> Hypoxanthine. Inosine + Orthophosphate <=> Hypoxanthine + alpha-D-Ribose 1-phosphate (R01863, EC 2.4.2.1). Catalysed by purine-nucleoside phosphorylase: deoD; purine/pyrimidine-nucleoside phosphorylase: JV59_17070.
* ADP <=> ATP. ATP + NDP <=> ADP + Nucleoside triphosphate (R00331, EC 2.7.4.6). Catalysed by nucleoside-diphosphate kinase: JV59_36410.
* AMP => Adenine. AMP + H2O <=> Adenine + D-Ribose 5-phosphate (R00182, EC 3.2.2.4). Catalysed by pyrimidine/purine-5'-nucleotide nucleosidase: JV59_35390.
* Adenine <=> AMP. AMP + Diphosphate <=> Adenine + 5-Phospho-alpha-D-ribose 1-diphosphate (R00190, EC 2.4.2.7). Catalysed by adenine phosphoribosyltransferase: JV59_34835.
* Adenine => Hypoxanthine. Adenine + H2O <=> Hypoxanthine + Ammonia (R01244, EC 3.5.4.2). Catalysed by adenine deaminase: JV59_34375.
* dGMP => Deoxyguanosine. dGMP + H2O <=> Deoxyguanosine + Orthophosphate (R01968, EC 3.1.3.5, 3.1.3.89). Catalysed by 5'-nucleotidase: JV59_19230; 5'/3'-nucleotidase: JV59_01350; 5'-deoxynucleotidase: JV59_34355; 5'-nucleotidase / UDP-sugar diphosphatase: ushA.
* Deoxyguanosine <=> Guanine. Deoxyguanosine + Orthophosphate <=> Guanine + 2-Deoxy-D-ribose 1-phosphate (R01969, EC 2.4.2.1). Catalysed by purine-nucleoside phosphorylase: deoD.
* CMP => Cytosine. CMP + H2O <=> Cytosine + D-Ribose 5-phosphate (R00510, EC 3.2.2.10). Catalysed by pyrimidine/purine-5'-nucleotide nucleosidase: JV59_35390.
* Uracil => UMP. UMP + Diphosphate <=> Uracil + 5-Phospho-alpha-D-ribose 1-diphosphate (R00966, EC 2.4.2.9). Catalysed by uracil phosphoribosyltransferase: upp (JV59_35645).
* UMP => Uridine. UMP + H2O <=> Uridine + Orthophosphate (R00963, EC 3.1.3.5, 3.1.3.-). Catalysed by 5'-nucleotidase: JV59_19230; 5'/3'-nucleotidase: JV59_01350; pyrimidine 5'-nucleotidase: JV59_17955; 5'-nucleotidase / UDP-sugar diphosphatase: ushA.
* Uridine => UMP. ATP + Uridine <=> ADP + UMP (R00964, EC 2.7.1.48). Catalysed by uridine kinase: JV59_27970.
* UMP => Uracil. UMP + H2O <=> Uracil + D-Ribose 5-phosphate (R12955, EC 3.2.2.10). Catalysed by pyrimidine/purine-5'-nucleotide nucleosidase: JV59_35390.
* Uridine => UMP. GTP + Uridine <=> GDP + UMP (R00968, EC 2.7.1.48). Catalysed by uridine kinase: JV59_27970.
* Uridine <=> Uracil. Uridine + Orthophosphate <=> Uracil + alpha-D-Ribose 1-phosphate (R01876, EC 2.4.2.2, 2.4.2.3). Catalysed by uridine phosphorylase: JV59_27935; purine/pyrimidine-nucleoside phosphorylase: JV59_17070.
* CMP => Cytidine. CMP + H2O <=> Cytidine + Orthophosphate (R00511, EC 3.1.3.5, 3.1.3.-). Catalysed by 5'-nucleotidase: JV59_19230; 5'/3'-nucleotidase: JV59_01350; pyrimidine 5'-nucleotidase: JV59_17955; 5'-nucleotidase / UDP-sugar diphosphatase: ushA.
* Cytidine => CMP. ATP + Cytidine <=> ADP + CMP (R00513, EC 2.7.1.48). Catalysed by uridine kinase: JV59_27970.
* CMP <=> CDP. ATP + CMP <=> ADP + CDP (R00512, EC 2.7.4.25). Catalysed by CMP/dCMP kinase: JV59_34705.
* Cytidine => CMP. GTP + Cytidine <=> GDP + CMP (R00517, EC 2.7.1.48). Catalysed by uridine kinase: JV59_27970.
* Cytidine => Uridine. Cytidine + H2O <=> Uridine + Ammonia (R01878, EC 3.5.4.5). Catalysed by cytidine deaminase: JV59_32440.
* Cytidine <=> Cytosine. Cytidine + Orthophosphate <=> Cytosine + alpha-D-Ribose 1-phosphate (R02296, EC 2.4.2.2). Catalysed by purine/pyrimidine-nucleoside phosphorylase: JV59_17070.
* dCMP => dUMP. dCMP + H2O <=> dUMP + Ammonia (R01663, EC 3.5.4.12). Catalysed by dCMP deaminase: JV59_17480.
* dUMP => dUDP. ATP + dUMP <=> ADP + dUDP (R02098, EC 2.7.4.9). Catalysed by dTMP kinase: JV59_34470.
* dUMP => Deoxyuridine. dUMP + H2O <=> Deoxyuridine + Orthophosphate (R02102, EC 3.1.3.5, 3.1.3.89, 3.1.3.-). Catalysed by 5'-nucleotidase: JV59_19230; 5'/3'-nucleotidase: JV59_01350; 5'-deoxynucleotidase: JV59_34355; pyrimidine 5'-nucleotidase: JV59_17955; 5'-nucleotidase / UDP-sugar diphosphatase: ushA.
* Deoxyuridine => dUMP. ATP + Deoxyuridine <=> ADP + dUMP (R02099, EC 2.7.1.21). Catalysed by thymidine kinase: JV59_28315.
* dCMP => Deoxycytidine. dCMP + H2O <=> Deoxycytidine + Orthophosphate (R01664, EC 3.1.3.5, 3.1.3.89, 3.1.3.-). Catalysed by 5'-nucleotidase: JV59_19230; 5'/3'-nucleotidase: JV59_01350; 5'-deoxynucleotidase: JV59_34355; pyrimidine 5'-nucleotidase: JV59_17955; 5'-nucleotidase / UDP-sugar diphosphatase: ushA.
* dCMP <=> dCDP. ATP + dCMP <=> ADP + dCDP (R01665, EC 2.7.4.25). Catalysed by CMP/dCMP kinase: JV59_34705.
* Deoxycytidine => Deoxyuridine. Deoxycytidine + H2O <=> Deoxyuridine + Ammonia (R02485, EC 3.5.4.5). Catalysed by cytidine deaminase: JV59_32440.
* dTMP => Thymidine. dTMP + H2O <=> Thymidine + Orthophosphate (R01569, EC 3.1.3.5, 3.1.3.89, 3.1.3.-). Catalysed by 5'-nucleotidase: JV59_19230; 5'/3'-nucleotidase: JV59_01350; 5'-deoxynucleotidase: JV59_34355; pyrimidine 5'-nucleotidase: JV59_17955; 5'-nucleotidase / UDP-sugar diphosphatase: ushA.
* Thymidine => dTMP. ATP + Thymidine <=> ADP + dTMP (R01567, EC 2.7.1.21). Catalysed by thymidine kinase: JV59_28315.
* dTMP => Thymine. dTMP + H2O <=> Thymine + 2-Deoxy-D-ribose 1-phosphate (R12956, EC 3.2.2.10). Catalysed by pyrimidine/purine-5'-nucleotide nucleosidase: JV59_35390.
* Thymidine <=> Thymine. Thymidine + Orthophosphate <=> Thymine + 2-Deoxy-D-ribose 1-phosphate (R01570, EC 2.4.2.2, 2.4.2.4). Catalysed by thymidine phosphorylase: JV59_02175; purine/pyrimidine-nucleoside phosphorylase: JV59_17070.
* dTTP => dTMP. dTTP + H2O <=> dTMP + Diphosphate (R11323, EC 3.6.1.9, 3.6.1.-). Catalysed by nucleoside triphosphate diphosphatase: mazG (JV59_36905); nucleoside triphosphate pyrophosphatase: JV59_00755.
* Adenosine <=> Adenine. Adenosine + Orthophosphate <=> Adenine + alpha-D-Ribose 1-phosphate (R01561, EC 2.4.2.1). Catalysed by purine-nucleoside phosphorylase: deoD; purine/pyrimidine-nucleoside phosphorylase: JV59_17070.
* Xanthosine 5'-phosphate => Xanthosine. Xanthosine 5'-phosphate + H2O <=> Xanthosine + Orthophosphate (R02719, EC 3.1.3.5). Catalysed by 5'-nucleotidase: JV59_19230; 5'/3'-nucleotidase: JV59_01350; 5'-nucleotidase / UDP-sugar diphosphatase: ushA.
* Xanthosine <=> Xanthine. Xanthosine + Orthophosphate <=> Xanthine + alpha-D-Ribose 1-phosphate (R02297, EC 2.4.2.1). Catalysed by purine-nucleoside phosphorylase: deoD; purine/pyrimidine-nucleoside phosphorylase: JV59_17070.
* ATP => AMP. ATP + H2O <=> AMP + Diphosphate (R00087, EC 3.6.1.9). Catalysed by nucleoside triphosphate diphosphatase: mazG.
* ATP => dATP. ATP + Formate <=> dATP + CO2 + H2O (R11634, EC 1.1.98.6). Catalysed by ribonucleoside-triphosphate reductase (formate): JV59_19530.
* GTP => GMP. GTP + H2O <=> GMP + Diphosphate (R00426, EC 3.6.1.9). Catalysed by nucleoside triphosphate diphosphatase: mazG.
* GTP => dGTP. GTP + Formate <=> dGTP + CO2 + H2O (R11633, EC 1.1.98.6). Catalysed by ribonucleoside-triphosphate reductase (formate): JV59_19530.
* UTP => UMP. UTP + H2O <=> UMP + Diphosphate (R00662, EC 3.6.1.9, 3.6.1.-). Catalysed by nucleoside triphosphate diphosphatase: mazG; nucleoside triphosphate pyrophosphatase: JV59_00755; UTP pyrophosphatase: JV59_32065.
* UTP => dUTP. UTP + Formate <=> dUTP + CO2 + H2O (R11635, EC 1.1.98.6). Catalysed by ribonucleoside-triphosphate reductase (formate): JV59_19530.
* CTP => CMP. CTP + H2O <=> CMP + Diphosphate (R00515, EC 3.6.1.9, 3.6.1.-). Catalysed by nucleoside triphosphate diphosphatase: mazG; nucleoside triphosphate pyrophosphatase: JV59_00755.
* CTP => dCTP. CTP + Formate <=> dCTP + CO2 + H2O (R11636, EC 1.1.98.6). Catalysed by ribonucleoside-triphosphate reductase (formate): JV59_19530.
* dIDP <=> dITP. ATP + dIDP <=> ADP + dITP (R03530, EC 2.7.4.6). Catalysed by nucleoside-diphosphate kinase: JV59_36410.
* 2'-Deoxyinosine 5'-phosphate => Deoxyinosine. 2'-Deoxyinosine 5'-phosphate + H2O <=> Deoxyinosine + Orthophosphate (R12958, EC 3.1.3.5, 3.1.3.89). Catalysed by 5'-nucleotidase: JV59_19230; 5'/3'-nucleotidase: JV59_01350; 5'-deoxynucleotidase: JV59_34355; 5'-nucleotidase / UDP-sugar diphosphatase: ushA.
* Deoxyinosine <=> Hypoxanthine. Deoxyinosine + Orthophosphate <=> Hypoxanthine + 2-Deoxy-D-ribose 1-phosphate (R02748, EC 2.4.2.1). Catalysed by purine-nucleoside phosphorylase: deoD.
* XTP => XDP. XTP + H2O <=> XDP + Orthophosphate (R12589, EC 3.6.1.73). Catalysed by inosine/xanthosine triphosphatase: yjjX (JV59_36550).
* ITP => IDP. ITP + H2O <=> IDP + Orthophosphate (R00719, EC 3.6.1.73). Catalysed by inosine/xanthosine triphosphatase: yjjX.
* IDP <=> ITP. ATP + IDP <=> ADP + ITP (R00722, EC 2.7.4.6). Catalysed by nucleoside-diphosphate kinase: JV59_36410.
* dAMP => Deoxyadenosine. dAMP + H2O <=> Deoxyadenosine + Orthophosphate (R02088, EC 3.1.3.5, 3.1.3.89). Catalysed by 5'-nucleotidase: JV59_19230; 5'/3'-nucleotidase: JV59_01350; 5'-deoxynucleotidase: JV59_34355; 5'-nucleotidase / UDP-sugar diphosphatase: ushA.
* Deoxyadenosine <=> Adenine. Deoxyadenosine + Orthophosphate <=> Adenine + 2-Deoxy-D-ribose 1-phosphate (R02557, EC 2.4.2.1). Catalysed by purine-nucleoside phosphorylase: deoD.

Modules complete in this genome:
* Adenine ribonucleotide biosynthesis, IMP => ADP,ATP (M00049)
* Pyrimidine ribonucleotide biosynthesis, UMP => UDP/UTP,CDP/CTP (M00052)
* Deoxyribonucleotide biosynthesis, ADP/GDP/CDP/UDP => dATP/dGTP/dCTP/dUTP (M00053)
